pyridoxal 5'-phosphate biosynthesis I in an organism or community that the file does not name
Subsystem of SRR22360833_bin.1 (ParkinsonLab/Chicken_microbiome), a genome-scale metabolic model of an organism or community that the file does not name. It holds 3 reactions and 2 genes.

1. 3-Phosphoserine:2-oxoglutarate aminotransferase (rxn02914_c0), EC 2.6.1.52
   2-Oxoglutarate + phosphoserine <=> L-Glutamate + 3-Phosphonooxypyruvate  (cytosol)
   Genes: k141_153750_1007_2089

2. O-Phospho-4-hydroxy-L-threonine:2-oxoglutarate aminotransferase (rxn03445_c0), EC 2.6.1.52
   2-Oxoglutarate + 4-(Phosphonooxy)-threonine <=> L-Glutamate + 2-Oxo-3-hydroxy-4-phosphobutanoate  (cytosol)
   Genes: k141_153750_1007_2089

3. 1-Deoxy-D-xylulose-5-phosphate pyruvate-lyase (carboxylating) (rxn03909_c0), EC 2.2.1.7, 4.1.3.37
   H+ + Pyruvate + Glyceraldehyde3-phosphate => CO2 + 1-deoxy-D-xylulose5-phosphate  (cytosol)
   Genes: k141_156321_1988_303

Genes: k141_153750_1007_2089, k141_156321_1988_303